C5-Branched dibasic acid metabolism in Mycobacterium avium (strain 104)
Subsystem of Path2Models BMID000000140977, a genome-scale metabolic model of Mycobacterium avium (strain 104). It holds 6 reactions and 18 genes.
The model assigns no subsystems; reactions are grouped by the KEGG pathway of their KEGG reaction, so a group may be only a fragment of its pathway. Arrows are two-way because the pipeline did not curate directions.

- H2O + citraconate(2-) <-> D-erythro-3-methylmalate(2-) in the intracellular. R03898 (EC 4.2.1.35), encoded by MAV_1739 or MAV_1740 or MAV_3837 or MAV_3838.
- NADH(2-) + CO(2) + 2-oxobutanoate <-> D-erythro-3-methylmalate(2-) + NAD(+) in the intracellular. (2R,3S)-3-methylmalate:NAD+ oxidoreductase (EC 1.1.1.85, 1.1.1.n5), encoded by MAV_3845.
- H2O + citraconate(2-) <-> D-citramalate(2-) in the intracellular. (R)-2-Methylmalate hydro-lyase (EC 4.2.1.35), encoded by MAV_1739 or MAV_1740 or MAV_3837 or MAV_3838.
- H(+) + 2 pyruvate <-> CO(2) + 2-acetyllactate in the intracellular. pyruvate:pyruvate acetaldehydetransferase (decarboxylating) (EC 2.2.1.6, 4.1.3.18), encoded by MAV_2895 or MAV_3851 or MAV_4424 or MAV_4935 or MetaCyc_GH3Y_2365_MONOMER or MetaCyc_GH3Y_4424_MONOMER or MetaCyc_GH3Y_4935_MONOMER or MetaCyc_GH3Y_3788_MONOMER or MetaCyc_GH3Y_3851_MONOMER.
- H2O + 4-Methylene-2-oxoglutarate <-> 4-hydroxy-4-methyl-2-oxoglutarate(2-) in the intracellular. R05078 (EC 4.2.1.-), encoded by MAV_1833 or MAV_5078.
- CoA + itaconate(2-) + ATP <-> itaconyl-CoA(5-) + ADP + phosphate in the intracellular. Itaconate:CoA ligase (ADP-forming) (EC 6.2.1.5), encoded by MAV_1074 or MAV_1075.

Genes: MAV_1739, MAV_1740, MAV_3837, MAV_3838, MAV_3845, MAV_2895, MAV_3851, MAV_4424, MAV_4935, MetaCyc_GH3Y_2365_MONOMER, MetaCyc_GH3Y_4424_MONOMER, MetaCyc_GH3Y_4935_MONOMER, MetaCyc_GH3Y_3788_MONOMER, MetaCyc_GH3Y_3851_MONOMER, MAV_1833, MAV_5078, MAV_1074, MAV_1075